Aminobenzoate degradation in Gardnerella vaginalis JCP7275
Subsystem of 1261057.4 (emmamglass/bacterialvaginosis_interactions), a genome-scale metabolic model of Gardnerella vaginalis JCP7275. It holds 3 reactions and 3 genes.
The model file names no subsystems; reactions are grouped by the subsystem or pathway that their identifiers have in BiGG, VMH, KEGG or MetaCyc, so a group may be only a fragment of its pathway.
Gene identifiers with a prefix, such as vei:Veis_0353, appear to be sequence matches in KEGG and can belong to other species.

reaction | equation | compartment | EC | gene rule | PMID
rxn03869_c: Acylamide aminohydrolase | Benzamide + H2O → Benzoate + NH3 | cytosol | 3.5.1.4 | vei:Veis_0353 or lagg:B0E33_10030 | -
rxn31962_c: nitrosobenzene:NADP+ oxidoreductase | Nitrobenzol + NADPH + H+ ⇌ Nitrosobenzene + H2O + NADP | cytosol | 1.7.1.- | ag:AAK26512 | -
rxn32220_c: hydroxylaminobenzene:NADP+ oxidoreductase | NADPH + H+ + Nitrosobenzene ⇌ N-Hydroxyarylamine + NADP | cytosol | 1.7.1.- | ag:AAK26512 | -

Genes: vei:Veis_0353, lagg:B0E33_10030, ag:AAK26512